A KEGG organism pathway
Organism: Fusobacterium vincentii 3_1_27 (Prokaryotes > Bacteria > Fusobacteriota > Fusobacterium)
Genes are placed on KEGG's reference pathway by orthology. The organism may not use every step.
Only part of this genome's gene assignments is listed here.

## Reactions
- 2-Methoxy-6-all-trans-polyprenyl-1,4-benzoquinol => 5-Methoxy-2-methyl-3-(all-trans-polyprenyl)benzene-1,4-diol. S-Adenosyl-L-methionine + 2-Methoxy-6-all-trans-polyprenyl-1,4-benzoquinol <=> S-Adenosyl-L-homocysteine + 5-Methoxy-2-methyl-3-(all-trans-polyprenyl)benzene-1,4-diol (R09737, EC 2.1.1.201). Catalysed by demethylmenaquinone methyltransferase / 2-methoxy-6-polyprenyl-1,4-benzoquinol methylase: HMPREF0405_00173.
- 1,4-Dihydroxy-2-naphthoate + all-trans-Polyprenyl diphosphate => Demethylmenaquinol. all-trans-Polyprenyl diphosphate + 1,4-Dihydroxy-2-naphthoate <=> Demethylmenaquinol + Diphosphate + CO2 (R10757, EC 2.5.1.74). Catalysed by 1,4-dihydroxy-2-naphthoate polyprenyltransferase: HMPREF0405_00174.
- Demethylmenaquinol => Menaquinol. Demethylmenaquinol + S-Adenosyl-L-methionine <=> Menaquinol + S-Adenosyl-L-homocysteine (R09736, EC 2.1.1.163). Catalysed by demethylmenaquinone methyltransferase / 2-methoxy-6-polyprenyl-1,4-benzoquinol methylase: HMPREF0405_00173.
- 2-Polyprenyl-6-methoxy-1,4-benzoquinone + S-Adenosyl-L-methionine <=> 2-Polyprenyl-3-methyl-6-methoxy-1,4-benzoquinone + S-Adenosyl-L-homocysteine (R08774). Catalysed by demethylmenaquinone methyltransferase / 2-methoxy-6-polyprenyl-1,4-benzoquinol methylase: HMPREF0405_00173.

This pathway is Ubiquinone and other terpenoid-quinone biosynthesis - Fusobacterium vincentii 3_1_27.
KEGG pathway fnt00130
Class: Metabolism > Metabolism of cofactors and vitamins
